Cofactor and Prosthetic Group Biosynthesis in Achromobacter xylosoxidans
Subsystem of Achromobacter xylosoxidans GCA_001957055.1 (cristalzucsd/Achromobacter_xylosoxidans), a genome-scale metabolic model of Achromobacter xylosoxidans. It holds 189 reactions and 155 genes.
The model file names no subsystems; reactions are grouped by the subsystem or pathway that their identifiers have in BiGG, VMH, KEGG or MetaCyc, so a group may be only a fragment of its pathway.

reaction | equation | compartment | EC | gene rule | PMID
DB4PS: 3,4-Dihydroxy-2-butanone-4-phosphate synthase | D-Ribulose 5-phosphate -> H+ + 3,4-dihydroxy-2-butanone 4-phosphate + Formate | cytoplasm | 4.1.99.12 | G_OMG88424__46__1 [OMG88424.1] or G_OMG77113__46__1 [OMG77113.1] | -
RBFSa: Riboflavin synthase | 4-(1-D-Ribitylamino)-5-aminouracil + 3,4-dihydroxy-2-butanone 4-phosphate -> 6,7-Dimethyl-8-(1-D-ribityl)lumazine + Phosphate + 2 H2O | cytoplasm | 2.5.1.9, 2.5.1.78 | G_OMG79876__46__1 [OMG79876.1] or G_OMG88425__46__1 [OMG88425.1] | -
RBFSb: Riboflavin synthase | 2 6,7-Dimethyl-8-(1-D-ribityl)lumazine -> 4-(1-D-Ribitylamino)-5-aminouracil + Riboflavin | cytoplasm | 2.5.1.9 | G_OMG79876__46__1 [OMG79876.1] | -
RBFK: Riboflavin kinase | ATP + Riboflavin -> H+ + ADP + FMN | cytoplasm | 2.7.1.26 | G_OMG78253__46__1 [OMG78253.1] | -
FMNAT: FMN adenylyltransferase | H+ + ATP + FMN -> Diphosphate + FAD | cytoplasm | 2.7.7.2 | G_OMG78253__46__1 [OMG78253.1] | -
FMNRx: FMN reductase | H+ + FMN + NADH -> NAD+ + Reduced FMN | cytoplasm | 1.5.1.41, 1.5.1.42, 1.5.1.36, 1.5.1.39, 1.5.1.- | G_OMG83594__46__1 [OMG83594.1] or G_OMG78528__46__1 [OMG78528.1] | -
FMNRx2: FMN reductase | H+ + FMN + NADPH -> NADP+ + Reduced FMN | cytoplasm | 1.5.1.38, 1.5.1.39, 1.5.1.- | G_OMG78528__46__1 [OMG78528.1] | -
FLVR: Flavin reductase | H+ + Riboflavin + NADPH -> NADP+ + Reduced riboflavin | cytoplasm | 1.5.1.41, 1.5.1.30 | G_OMG83594__46__1 [OMG83594.1] or G_OMG88545__46__1 [OMG88545.1] | -
FLVRx: Flavin reductase (NAD) | H+ + Riboflavin + NADH -> NAD+ + Reduced riboflavin | cytoplasm | 1.5.1.41, 1.5.1.36 | G_OMG83594__46__1 [OMG83594.1] | -
GTHOr: Glutathione oxidoreductase | H+ + NADPH + Oxidized glutathione <-> 2 Reduced glutathione + NADP+ | cytoplasm | 1.8.1.7 | G_OMG79702__46__1 [OMG79702.1] | -
FALGTHLs: Formaldehyde glutathione ligase (spontaneous) | Reduced glutathione + Formaldehyde <-> Hydroxymethylglutathione | cytoplasm | 4.4.1.22 | none (spontaneous) | -
FALDH2: Formaldehyde dehydrogenase | NAD+ + Hydroxymethylglutathione <-> H+ + S-Formylglutathione + NADH | cytoplasm | 1.1.1.284 | G_OMG78563__46__1 [OMG78563.1] | -
SFGTHi: S-Formylglutathione hydralase | H2O + S-Formylglutathione -> H+ + Reduced glutathione + Formate | cytoplasm | 3.1.2.12 | G_OMG78621__46__1 [OMG78621.1] or G_OMG78621__46__1 [OMG78621.1] | -
NADDP: NAD diphosphatase | NAD+ + H2O -> 2 H+ + NMN + AMP | cytoplasm | 3.6.1.22, 3.6.1.9 | G_OMG87260__46__1 [OMG87260.1] | -
NMNDA: Nicotinamide-nucleotide amidase | H2O + NMN -> Ammonium + Nicotinate D-ribonucleotide | cytoplasm | 3.5.1.42 | G_OMG77586__46__1 [OMG77586.1] or G_OMG88429__46__1 [OMG88429.1] | -
HMPK1: Hydroxymethylpyrimidine kinase (ATP) | ATP + 4-Amino-5-hydroxymethyl-2-methylpyrimidine -> H+ + 4-Amino-2-methyl-5-phosphomethylpyrimidine + ADP | cytoplasm | 2.7.1.49 | G_OMG78364__46__1 [OMG78364.1] or G_OMG83738__46__1 [OMG83738.1] | -
PMPK: Phosphomethylpyrimidine kinase | 4-Amino-2-methyl-5-phosphomethylpyrimidine + ATP -> ADP + 2-Methyl-4-amino-5-hydroxymethylpyrimidine diphosphate | cytoplasm | 2.7.4.7 | G_OMG78364__46__1 [OMG78364.1] or G_OMG83738__46__1 [OMG83738.1] | -
TMPPP: Thiamine-phosphate diphosphorylase | H+ + 2-Methyl-4-amino-5-hydroxymethylpyrimidine diphosphate + 4-Methyl-5-(2-phosphoethyl)-thiazole -> Diphosphate + Thiamin monophosphate | cytoplasm | 2.5.1.3 | G_OMG83739__46__1 [OMG83739.1] | -
TMPK: Thiamine-phosphate kinase | ATP + Thiamin monophosphate -> Thiamine diphosphate + ADP | cytoplasm | 2.7.4.16 | G_OMG88427__46__1 [OMG88427.1] | -
2MAHMP: 2-Methyl-4-amino-5-hydroxymethylpyrimidine diphosphatase | H2O + 2-Methyl-4-amino-5-hydroxymethylpyrimidine diphosphate -> H+ + 4-Amino-2-methyl-5-phosphomethylpyrimidine + Phosphate | cytoplasm | - | G_OMG79813__46__1 [OMG79813.1] | -
NADK: NAD kinase | NAD+ + ATP -> H+ + ADP + NADP+ | cytoplasm | 2.7.1.23 | G_OMG87449__46__1 [OMG87449.1] | -
ICHORS_copy1: Isochorismate synthase | Chorismate -> Isochorismate | cytoplasm | 5.4.4.2 | G_OMG76588__46__1 [OMG76588.1] | -
ICHORT: Isochorismatase | Isochorismate + H2O -> Pyruvate + 2,3-Dihydro-2,3-dihydroxybenzoate | cytoplasm | 3.3.2.1 | G_OMG83744__46__1 [OMG83744.1] or G_OMG76557__46__1 [OMG76557.1] or G_OMG78141__46__1 [OMG78141.1] | -
DXPS: 1-deoxy-D-xylulose 5-phosphate synthase | H+ + Glyceraldehyde 3-phosphate + Pyruvate -> 1-deoxy-D-xylulose 5-phosphate + CO2 | cytoplasm | 2.2.1.7 | G_OMG86986__46__1 [OMG86986.1] | -
DXPRIi: 1-deoxy-D-xylulose reductoisomerase | H+ + 1-deoxy-D-xylulose 5-phosphate + NADPH -> 2-C-methyl-D-erythritol 4-phosphate + NADP+ | cytoplasm | 1.1.1.267 | G_OMG82138__46__1 [OMG82138.1] | -
MEPCT: 2-C-methyl-D-erythritol 4-phosphate cytidylyltransferase | H+ + CTP + 2-C-methyl-D-erythritol 4-phosphate -> 4-(cytidine 5'-diphospho)-2-C-methyl-D-erythritol + Diphosphate | cytoplasm | 2.7.7.60 | G_OMG87271__46__1 [OMG87271.1] | -
CDPMEK: 4-(cytidine 5'-diphospho)-2-C-methyl-D-erythritol kinase | 4-(cytidine 5'-diphospho)-2-C-methyl-D-erythritol + ATP -> H+ + 2-phospho-4-(cytidine 5'-diphospho)-2-C-methyl-D-erythritol + ADP | cytoplasm | 2.7.1.148 | G_OMG88399__46__1 [OMG88399.1] | -
MECDPS: 2-C-methyl-D-erythritol 2,4-cyclodiphosphate synthase | 2-phospho-4-(cytidine 5'-diphospho)-2-C-methyl-D-erythritol -> 2-C-methyl-D-erythritol 2,4-cyclodiphosphate + CMP | cytoplasm | 4.6.1.12 | G_OMG87270__46__1 [OMG87270.1] | -
MECDPDH5: 2C-methyl-D-erythritol 2,4 cyclodiphosphate dehydratase | 2 Flavodoxin reduced + H+ + 2-C-methyl-D-erythritol 2,4-cyclodiphosphate -> H2O + 2 Flavodoxin semi oxidized + 1-hydroxy-2-methyl-2-(E)-butenyl 4-diphosphate | cytoplasm | - | G_OMG83612__46__1 [OMG83612.1] | -
DMPPS: 1-hydroxy-2-methyl-2-(E)-butenyl 4-diphosphate reductase (dmpp) | H+ + 1-hydroxy-2-methyl-2-(E)-butenyl 4-diphosphate + NADH -> NAD+ + H2O + Dimethylallyl diphosphate | cytoplasm | 1.17.1.2 | G_OMG87028__46__1 [OMG87028.1] | -
DMATT: Dimethylallyltranstransferase | Isopentenyl diphosphate + Dimethylallyl diphosphate -> Geranyl diphosphate + Diphosphate | cytoplasm | 2.5.1.1 | G_OMG86987__46__1 [OMG86987.1] or G_OMG85059__46__1 [OMG85059.1] | -
GRTT: Geranyltranstransferase | Geranyl diphosphate + Isopentenyl diphosphate -> Diphosphate + Farnesyl diphosphate | cytoplasm | 2.5.1.10 | G_OMG86987__46__1 [OMG86987.1] | -
UDCPDPS: Undecaprenyl diphosphate synthase | Farnesyl diphosphate + 8 Isopentenyl diphosphate -> 8 Diphosphate + Undecaprenyl diphosphate | cytoplasm | 2.5.1.31 | G_OMG82136__46__1 [OMG82136.1] | -
HEMEOS: Heme O synthase | Farnesyl diphosphate + H2O + Protoheme -> Diphosphate + Heme O | cytoplasm | 2.5.1.- | G_OMG78688__46__1 [OMG78688.1] | -
OCTDPS: Octaprenyl pyrophosphate synthase | Farnesyl diphosphate + 5 Isopentenyl diphosphate -> All-trans-Octaprenyl diphosphate + 5 Diphosphate | cytoplasm | 2.5.1.90 | G_OMG85059__46__1 [OMG85059.1] | -
HBZOPT: Hydroxybenzoate octaprenyltransferase | 4-Hydroxybenzoate + All-trans-Octaprenyl diphosphate -> Diphosphate + 3-Octaprenyl-4-hydroxybenzoate | cytoplasm | 2.5.1.39 | G_OMG84118__46__1 [OMG84118.1] | -
OPHBDC: Octaprenyl-hydroxybenzoate decarboxylase | H+ + 3-Octaprenyl-4-hydroxybenzoate -> 2-Octaprenylphenol + CO2 | cytoplasm | 4.1.1.98 | G_OMG88744__46__1 [OMG88744.1] | -
OPHHX3: 2-Octaprenylphenol hydroxylase (anaerobic) | NAD+ + 2 ATP + 2-Octaprenylphenol + 3 H2O -> 3 H+ + 2 ADP + 2 Phosphate + 2-Octaprenyl-6-hydroxyphenol + NADH | cytoplasm | - | - | -
OHPHM: 2-octaprenyl-6-hydroxyphenol methylase | S-Adenosyl-L-methionine + 2-Octaprenyl-6-hydroxyphenol -> H+ + S-Adenosyl-L-homocysteine + 2-Octaprenyl-6-methoxyphenol | cytoplasm | 2.1.1.222 | G_OMG87085__46__1 [OMG87085.1] | -
OMPHHXy: 2-octaprenyl-6-methoxyphenol hydroxylase (NADPH) | H+ + O2 + 2-Octaprenyl-6-methoxyphenol + NADPH -> NADP+ + H2O + 2-Octaprenyl-6-methoxy-1,4-benzoquinol | cytoplasm | - | G_OMG76539__46__1 [OMG76539.1] | -
OMBZLM: 2-Octaprenyl-6-methoxy-benzoquinol methylase | S-Adenosyl-L-methionine + 2-Octaprenyl-6-methoxy-1,4-benzoquinol -> H+ + S-Adenosyl-L-homocysteine + 2-Octaprenyl-3-methyl-6-methoxy- 1,4-benzoquinol | cytoplasm | 2.1.1.201 | G_OMG78372__46__1 [OMG78372.1] | -
OMMBLHXy: 2-Octaprenyl-3-methyl-6-methoxy-1,4-benzoquinol hydroxylase (NADPHl) | H+ + O2 + NADPH + 2-Octaprenyl-3-methyl-6-methoxy- 1,4-benzoquinol -> NADP+ + 2-Octaprenyl-3-methyl-5-hydroxy-6-methoxy-1,4-benzoquinol + H2O | cytoplasm | - | G_OMG78489__46__1 [OMG78489.1] | -
DMQMT: 3-Dimethylubiquinonol 3-methyltransferase | S-Adenosyl-L-methionine + 2-Octaprenyl-3-methyl-5-hydroxy-6-methoxy-1,4-benzoquinol -> H+ + Ubiquinol-8 + S-Adenosyl-L-homocysteine | cytoplasm | 2.1.1.64 | G_OMG87085__46__1 [OMG87085.1] | -
OPHHXy: 2-Octaprenylphenol hydroxylase (NADPH) | H+ + O2 + 2-Octaprenylphenol + NADPH -> NADP+ + H2O + 2-Octaprenyl-6-hydroxyphenol | cytoplasm | - | G_OMG78489__46__1 [OMG78489.1] | -
IPDPS: 1-hydroxy-2-methyl-2-(E)-butenyl 4-diphosphate reductase (ipdp) | H+ + 1-hydroxy-2-methyl-2-(E)-butenyl 4-diphosphate + NADH -> NAD+ + H2O + Isopentenyl diphosphate | cytoplasm | 1.17.1.2 | G_OMG87028__46__1 [OMG87028.1] | -
THZPSN3: Thiazole phosphate synthesis | IscS with bound sulfur + H+ + 1-deoxy-D-xylulose 5-phosphate + ATP + Dehydroglycine + NADPH -> Diphosphate + NADP+ + 2 H2O + 4-Methyl-5-(2-phosphoethyl)-thiazole + AMP + IscS sulfur acceptor protein + CO2 | cytoplasm | - | G_OMG86064__46__1 [OMG86064.1] and G_OMG85048__46__1 [OMG85048.1] | -
ICYSDS: ISC Cysteine desulfuration | L-Cysteine + IscS sulfur acceptor protein -> IscS with bound sulfur + L-Alanine | cytoplasm | - | G_OMG86064__46__1 [OMG86064.1] | -
ALATA_L2: Alanine transaminase | Pyridoxal 5'-phosphate + L-Alanine -> Pyridoxamine 5'-phosphate + Pyruvate | cytoplasm | - | G_OMG77073__46__1 [OMG77073.1] or G_OMG87181__46__1 [OMG87181.1] or G_OMG85228__46__1 [OMG85228.1] | -
HYPOE: Hypothetical enyme | Pyridoxamine 5'-phosphate + H2O -> Pyridoxamine + Phosphate | cytoplasm | 3.1.3.74 | G_OMG84979__46__1 [OMG84979.1] | -
PYDAMK: Pyridoxamine kinase | Pyridoxamine + ATP -> H+ + ADP + Pyridoxamine 5'-phosphate | cytoplasm | 2.7.1.35 | G_OMG78028__46__1 [OMG78028.1] | -
PYAM5PO: Pyridoxamine 5'-phosphate oxidase | O2 + Pyridoxamine 5'-phosphate + H2O -> Pyridoxal 5'-phosphate + Ammonium + Hydrogen peroxide | cytoplasm | 1.4.3.5 | G_OMG76603__46__1 [OMG76603.1] | -
ALATA_D2: D-alanine transaminase | Pyridoxal 5'-phosphate + D-Alanine -> Pyridoxamine 5'-phosphate + Pyruvate | cytoplasm | - | G_OMG85228__46__1 [OMG85228.1] or G_OMG77073__46__1 [OMG77073.1] or G_OMG87181__46__1 [OMG87181.1] | -
PYDXPP: Pyridoxal 5-phosphate phosphatase | Pyridoxal 5'-phosphate + H2O -> Phosphate + Pyridoxal | cytoplasm | 3.1.3.74 | G_OMG84979__46__1 [OMG84979.1] | -
PYDXK: Pyridoxal kinase | ATP + Pyridoxal -> Pyridoxal 5'-phosphate + H+ + ADP | cytoplasm | 2.7.1.35 | G_OMG78028__46__1 [OMG78028.1] | -
AOXSr2: 8-amino-7-oxononanoate synthase | Pimeloyl-[acyl-carrier protein] + L-Alanine -> 8-Amino-7-oxononanoate + CO2 + Acyl carrier protein | cytoplasm | 2.3.1.47 | G_OMG75912__46__1 [OMG75912.1] | -
AMAOTr: Adenosylmethionine-8-amino-7-oxononanoate transaminase | S-Adenosyl-L-methionine + 8-Amino-7-oxononanoate <-> 7,8-Diaminononanoate + S-Adenosyl-4-methylthio-2-oxobutanoate | cytoplasm | 2.6.1.62 | G_OMG75913__46__1 [OMG75913.1] | -
DBTS: Dethiobiotin synthase | ATP + 7,8-Diaminononanoate + CO2 -> 3 H+ + ADP + Phosphate + Dethiobiotin | cytoplasm | 6.3.3.3 | G_OMG75909__46__1 [OMG75909.1] | -
BTS5: Biotin synthase | S-Adenosyl-L-methionine + [2Fe-2S] iron-sulfur cluster + Dethiobiotin -> H+ + L-Methionine + 5'-Deoxyadenosine + [2Fe-1S] desulfurated iron-sulfur cluster + Biotin | cytoplasm | - | G_OMG88713__46__1 [OMG88713.1] | -
I2FE2SR: ISC [2Fe-2S] regeneration | IscS with bound sulfur + [2Fe-1S] desulfurated iron-sulfur cluster + IscU scaffold protein -> IscU with bound [2Fe-2S] cluster + 4 H+ + IscS sulfur acceptor protein | cytoplasm | - | G_OMG86064__46__1 [OMG86064.1] and G_OMG86065__46__1 [OMG86065.1] | -
I2FE2SS2: ISC [2Fe-2S] Synthesis II | IscU with bound [2Fe-2S] cluster + 2 IscS with bound sulfur + FADH2 + 2 Fe2+ -> 6 H+ + IscU with two bound [2Fe-2S] clusters + 2 IscS sulfur acceptor protein + FAD | cytoplasm | - | G_OMG86064__46__1 [OMG86064.1] and G_OMG86065__46__1 [OMG86065.1] | -
I4FE4SR: ISC [4Fe-4S] Reduction | 2 H+ + FADH2 + IscU with two bound [2Fe-2S] clusters -> IscU with bound [4Fe-4S] cluster + FAD | cytoplasm | - | G_OMG86065__46__1 [OMG86065.1] | -
I4FE4ST: ISC [4Fe-4S] Transfer | 4 H+ + IscU with bound [4Fe-4S] cluster -> IscU scaffold protein + [4Fe-4S] iron-sulfur cluster | cytoplasm | - | G_OMG86066__46__1 [OMG86066.1] and G_OMG86065__46__1 [OMG86065.1] | -
LIPOS: Lipoate synthase | Octanoate (protein bound) + H+ + NAD+ + 2 S-Adenosyl-L-methionine + [4Fe-4S] iron-sulfur cluster -> 2 L-Methionine + 2 5'-Deoxyadenosine + 2 Fe2+ + Lipoate (protein bound) + [2Fe-2S] iron-sulfur cluster + NADH | cytoplasm | - | G_OMG84063__46__1 [OMG84063.1] | -
5DOAN: 5'-deoxyadenosine nuclosidase | 5'-Deoxyadenosine + H2O -> 5'-deoxyribose + Adenine | cytoplasm | - | - | -
FCLT: Ferrochelatase | Protoporphyrin + Fe2+ -> 2 H+ + Protoheme | cytoplasm | 4.99.1.1 | G_OMG87447__46__1 [OMG87447.1] | -
FESR: Iron-sulfur cluster repair | Fe2+ + [3Fe-4S] damaged iron-sulfur cluster -> [4Fe-4S] iron-sulfur cluster | cytoplasm | - | - | -
FESD1s: Iron-sulfur cluster damage (peroxide, spontaneous) | 2 H+ + Hydrogen peroxide + 2 [4Fe-4S] iron-sulfur cluster -> 2 Iron (Fe3+) + 2 H2O + 2 [3Fe-4S] damaged iron-sulfur cluster | cytoplasm | - | none (spontaneous) | -
FE3Ri: Fe(III) reduction | FADH2 + 2 Iron (Fe3+) -> 2 H+ + 2 Fe2+ + FAD | cytoplasm | - | G_OMG83594__46__1 [OMG83594.1] | -
I2FE2SS: ISC [2Fe-2S] Synthesis | 2 IscS with bound sulfur + FADH2 + 2 Fe2+ + IscU scaffold protein -> IscU with bound [2Fe-2S] cluster + 6 H+ + 2 IscS sulfur acceptor protein + FAD | cytoplasm | - | G_OMG86064__46__1 [OMG86064.1] and G_OMG86065__46__1 [OMG86065.1] | -
I2FE2ST: ISC [2Fe-2S] Transfer | IscU with bound [2Fe-2S] cluster + 4 H+ -> [2Fe-2S] iron-sulfur cluster + IscU scaffold protein | cytoplasm | - | G_OMG86066__46__1 [OMG86066.1] and G_OMG86065__46__1 [OMG86065.1] | -
SHCHF: Sirohydrochlorin ferrochelatase | Fe2+ + Sirohydrochlorin -> 3 H+ + Siroheme | cytoplasm | 4.99.1.4 | G_OMG88736__46__1 [OMG88736.1] | -
FESD2s: Iron-sulfur cluster damage (nitrous oxide, spontaneous) | 2 H+ + 2 Nitric oxide + 2 [4Fe-4S] iron-sulfur cluster -> Nitrous oxide + 2 Iron (Fe3+) + H2O + 2 [3Fe-4S] damaged iron-sulfur cluster | cytoplasm | - | none (spontaneous) | -
S2FE2SR: SUF [2Fe-2S] regeneration | SufSE with bound sulfur + ATP + H2O + [2Fe-1S] desulfurated iron-sulfur cluster + SufBCD scaffold complex -> 5 H+ + SufBCD with bound [2Fe-2S] cluster + ADP + Phosphate + SufSE sulfur acceptor complex | cytoplasm | - | G_OMG88642__46__1 [OMG88642.1] | -
S2FE2ST: SUF [2Fe-2S] Transfer | 4 H+ + SufBCD with bound [2Fe-2S] cluster -> SufBCD scaffold complex + [2Fe-2S] iron-sulfur cluster | cytoplasm | - | G_OMG86066__46__1 [OMG86066.1] | -
SCYSDS: SUF Cysteine desulfuration | L-Cysteine + SufSE sulfur acceptor complex -> SufSE with bound sulfur + L-Alanine | cytoplasm | - | G_OMG86972__46__1 [OMG86972.1] | -
MOADSUx: MoaD sulfuration (nadh, assumed) | IscS with bound sulfur + MoaD Protein with bound AMP + NADH -> NAD+ + MoaD Protein with thiocarboxylate + AMP + IscS sulfur acceptor protein | cytoplasm | - | G_OMG88707__46__1 [OMG88707.1] and G_OMG86064__46__1 [OMG86064.1] | -
MPTS: Molybdopterin synthase | Cyclic pyranopterin monophosphate + Copper + 2 MoaD Protein with thiocarboxylate -> 5 H+ + Molybdopterin + 2 MoaD Protein with carboxylate | cytoplasm | - | G_OMG76593__46__1 [OMG76593.1] | -
MPTSS: Molybdopterin synthase sulfurylase | H+ + ATP + MoaD Protein with carboxylate -> MoaD Protein with bound AMP + Diphosphate | cytoplasm | - | G_OMG85048__46__1 [OMG85048.1] | -
MPTAT: Molybdopterin adenylyltransferase | H+ + Molybdopterin + ATP -> Adenylated molybdopterin + Diphosphate | cytoplasm | 2.7.7.75 | G_OMG88959__46__1 [OMG88959.1] | -
MOCOS: Molybdenum cofactor synthase | 2 H+ + Adenylated molybdopterin + Molybdate -> Copper + H2O + AMP + Molybdenum cofactor | cytoplasm | - | G_OMG88704__46__1 [OMG88704.1] | -
BMOCOS: Bis-molybdenum cofactor synthase | Adenylated molybdopterin + Molybdenum cofactor -> Bis-molybdenum cofactor + Copper + AMP | cytoplasm | - | G_OMG88704__46__1 [OMG88704.1] | -
BMOGDS1: Bis-molybdopterin guanine dinucleotide synthase (single GDP) | H+ + Bis-molybdenum cofactor + GTP -> Bis-molybdopterin mono-guanine dinucleotide + Diphosphate | cytoplasm | - | (G_OMG82661__46__1 [OMG82661.1] and G_OMG88950__46__1 [OMG88950.1]) or G_OMG88950__46__1 [OMG88950.1] | -
BMOGDS2: Bis-molybdopterin guanine dinucleotide synthase | H+ + Bis-molybdopterin mono-guanine dinucleotide + GTP -> Bis-molybdopterin guanine dinucleotide + Diphosphate | cytoplasm | - | (G_OMG82661__46__1 [OMG82661.1] and G_OMG88950__46__1 [OMG88950.1]) or G_OMG88950__46__1 [OMG88950.1] | -
MOGDS: Molybdopterin guanine dinucleotide synthase | H+ + GTP + Molybdenum cofactor -> Molybdopterin guanine dinucleotide + Diphosphate | cytoplasm | - | (G_OMG82661__46__1 [OMG82661.1] and G_OMG88950__46__1 [OMG88950.1]) or G_OMG88950__46__1 [OMG88950.1] | -
MOCDS: Molybdopterin cytidine dinucleotide synthase | H+ + CTP + Molybdenum cofactor -> Diphosphate + Molybdopterin cytosine dinucleotide | cytoplasm | - | - | -
WCOS: Tungsten pterin cofactor synthase | 2 H+ + Adenylated molybdopterin + Tungstate -> Tungsten binding cofactor + Copper + H2O + AMP | cytoplasm | - | G_OMG88704__46__1 [OMG88704.1] | -
BWCOS: Tungsten bispterin cofactor synthase | Tungsten binding cofactor + Adenylated molybdopterin -> Tungsten bispterin cofactor + Copper + AMP | cytoplasm | - | G_OMG88704__46__1 [OMG88704.1] | -
BWCOGDS1: Tungsten bispterin guanine dinucleotide synthase (single GDP) | H+ + Tungsten bispterin cofactor + GTP -> Diphosphate + Tungsten bispterin cofactor mono-guanine dinucleotide | cytoplasm | - | (G_OMG82661__46__1 [OMG82661.1] and G_OMG88950__46__1 [OMG88950.1]) or G_OMG88950__46__1 [OMG88950.1] | -
BWCOGDS2: Tungsten bispterin guanine dinucleotide synthase | H+ + Tungsten bispterin cofactor mono-guanine dinucleotide + GTP -> Tungsten bispterin cofactor guanine dinucleotide + Diphosphate | cytoplasm | - | (G_OMG82661__46__1 [OMG82661.1] and G_OMG88950__46__1 [OMG88950.1]) or G_OMG88950__46__1 [OMG88950.1] | -
PDX5PS: Pyridoxine 5'-phosphate synthase | NAD+ + O-Phospho-4-hydroxy-L-threonine + 1-deoxy-D-xylulose 5-phosphate -> H+ + Phosphate + Pyridoxine 5'-phosphate + 2 H2O + NADH + CO2 | cytoplasm | - | G_OMG87482__46__1 [OMG87482.1] and G_OMG75896__46__1 [OMG75896.1] | -
PDXPP: Pyridoxine 5-phosphate phosphatase | Pyridoxine 5'-phosphate + H2O -> Pyridoxine + Phosphate | cytoplasm | 3.1.3.74 | G_OMG84979__46__1 [OMG84979.1] | -
PYDXNK: Pyridoxine kinase | Pyridoxine + ATP -> H+ + ADP + Pyridoxine 5'-phosphate | cytoplasm | 2.7.1.35 | G_OMG78028__46__1 [OMG78028.1] | -
PDX5PO2: Pyridoxine 5'-phosphate oxidase (anaerboic | NAD+ + Pyridoxine 5'-phosphate -> Pyridoxal 5'-phosphate + H+ + NADH | cytoplasm | - | - | -
PDX5POi: Pyridoxine 5'-phosphate oxidase | O2 + Pyridoxine 5'-phosphate -> Pyridoxal 5'-phosphate + Hydrogen peroxide | cytoplasm | 1.4.3.5 | G_OMG76603__46__1 [OMG76603.1] | -
GTPCII2: GTP cyclohydrolase II (25drapp) | 3 H2O + GTP -> 2 H+ + Diphosphate + Formate + 2,5-Diamino-6-(ribosylamino)-4-(3H)-pyrimidinone 5'-phosphate | cytoplasm | 3.5.4.25 | G_OMG88424__46__1 [OMG88424.1] | -
DHPPDA2: Diaminohydroxyphosphoribosylaminopryrimidine deaminase (25drapp) | H+ + H2O + 2,5-Diamino-6-(ribosylamino)-4-(3H)-pyrimidinone 5'-phosphate -> 5-Amino-6-(5'-phosphoribosylamino)uracil + Ammonium | cytoplasm | 3.5.4.26 | G_OMG85354__46__1 [OMG85354.1] | -
APRAUR: 5-amino-6-(5-phosphoribosylamino)uracil reductase | H+ + 5-Amino-6-(5'-phosphoribosylamino)uracil + NADPH -> NADP+ + 5-Amino-6-(5'-phosphoribitylamino)uracil | cytoplasm | 1.1.1.193 | G_OMG85354__46__1 [OMG85354.1] | -
PMDPHT: Pyrimidine phosphatase | H2O + 5-Amino-6-(5'-phosphoribitylamino)uracil -> Phosphate + 4-(1-D-Ribitylamino)-5-aminouracil | cytoplasm | 3.1.3.104, 3.1.3.- | - | -
ADCS: 4-amino-4-deoxychorismate synthase | Chorismate + L-Glutamine -> L-Glutamate + 4-amino-4-deoxychorismate | cytoplasm | 2.6.1.85 | G_OMG78672__46__1 [OMG78672.1] and (G_OMG76588__46__1 [OMG76588.1] or G_OMG76588__46__1 [OMG76588.1]) | -
ADCL: 4-aminobenzoate synthase | 4-amino-4-deoxychorismate -> H+ + Pyruvate + 4-Aminobenzoate | cytoplasm | 4.1.3.38 | G_OMG76589__46__1 [OMG76589.1] | -
DHPS2: Dihydropteroate synthase | 6-hydroxymethyl-dihydropterin pyrophosphate + 4-Aminobenzoate -> Diphosphate + Dihydropteroate | cytoplasm | 2.5.1.15 | G_OMG88876__46__1 [OMG88876.1] | -
DHFS: Dihydrofolate synthase | ATP + L-Glutamate + Dihydropteroate -> H+ + ADP + Phosphate + 7,8-Dihydrofolate | cytoplasm | 6.3.2.12, 6.3.2.17 | G_OMG82123__46__1 [OMG82123.1] | -
DHFR: Dihydrofolate reductase | H+ + NADPH + 7,8-Dihydrofolate <-> 5,6,7,8-Tetrahydrofolate + NADP+ | cytoplasm | 1.5.1.3 | G_OMG88363__46__1 [OMG88363.1] | -
4ABZGLUH: P-aminobenzoyl-glutamate hydrolase | H2O + 4-aminobenzoyl-glutamate <-> L-Glutamate + 4-Aminobenzoate | cytoplasm | - | G_OMG87009__46__1 [OMG87009.1] | -
GLUTRS: Glutamyl-tRNA synthetase | ATP + L-Glutamate + TRNA (Glu) -> L-Glutamyl-tRNA(Glu) + Diphosphate + AMP | cytoplasm | 6.1.1.17, 6.1.1.24 | G_OMG85204__46__1 [OMG85204.1] | -
GLUTRR: Glutamyl-tRNA reductase | H+ + L-Glutamyl-tRNA(Glu) + NADPH -> L-Glutamate 1-semialdehyde + NADP+ + TRNA (Glu) | cytoplasm | 1.2.1.70 | G_OMG85087__46__1 [OMG85087.1] | -
G1SAT: Glutamate-1-semialdehyde aminotransferase | L-Glutamate 1-semialdehyde <-> 5-Amino-4-oxopentanoate | cytoplasm | 5.4.3.8 | G_OMG83740__46__1 [OMG83740.1] | -
PPBNGS: Porphobilinogen synthase | 2 5-Amino-4-oxopentanoate -> H+ + 2 H2O + Porphobilinogen | cytoplasm | 4.2.1.24 | G_OMG84142__46__1 [OMG84142.1] | -
HMBS: Hydroxymethylbilane synthase | H2O + 4 Porphobilinogen -> 4 Ammonium + Hydroxymethylbilane | cytoplasm | 2.5.1.61, 4.3.1.8 | G_OMG86946__46__1 [OMG86946.1] | -
UPP3S: Uroporphyrinogen-III synthase | Hydroxymethylbilane -> Uroporphyrinogen III + H2O | cytoplasm | 4.2.1.75 | G_OMG86945__46__1 [OMG86945.1] | -
UPPDC1: Uroporphyrinogen decarboxylase (uroporphyrinogen III) | 4 H+ + Uroporphyrinogen III -> Coproporphyrinogen III + 4 CO2 | cytoplasm | 4.1.1.37 | G_OMG78457__46__1 [OMG78457.1] | -
CPPPGO2: Oxygen Independent coproporphyrinogen-III oxidase | 2 S-Adenosyl-L-methionine + Coproporphyrinogen III -> 2 L-Methionine + 2 5'-Deoxyadenosine + Protoporphyrinogen IX + 2 CO2 | cytoplasm | 1.3.98.3, 1.3.99.22 | G_OMG79595__46__1 [OMG79595.1] | -
PPPGO: Protoporphyrinogen oxidase (aerobic) | 1.5 O2 + Protoporphyrinogen IX -> Protoporphyrin + 3 H2O | cytoplasm | 1.3.3.4 | G_OMG78171__46__1 [OMG78171.1] | -
PPPGO3: Protoporphyrinogen oxidase (anaerobic) | 3 Fumarate + Protoporphyrinogen IX -> Protoporphyrin + 3 Succinate | cytoplasm | 1.3.3.4 | - | -
CPPPGO: Coproporphyrinogen oxidase (O2 required) | 2 H+ + O2 + Coproporphyrinogen III -> 2 H2O + Protoporphyrinogen IX + 2 CO2 | cytoplasm | 1.3.3.3 | G_OMG83555__46__1 [OMG83555.1] | -
UPP3MT: Uroporphyrinogen methyltransferase | 2 S-Adenosyl-L-methionine + Uroporphyrinogen III -> H+ + Dihydrosirohydrochlorin + 2 S-Adenosyl-L-homocysteine | cytoplasm | 2.1.1.107 | G_OMG88736__46__1 [OMG88736.1] or G_OMG86944__46__1 [OMG86944.1] | -
SHCHD2: Sirohydrochlorin dehydrogenase (NAD) | NAD+ + Dihydrosirohydrochlorin -> H+ + Sirohydrochlorin + NADH | cytoplasm | 1.3.1.76 | G_OMG88736__46__1 [OMG88736.1] | -
OHPBAT: O-Phospho-4-hydroxy-L-threonine:2-oxoglutarate aminotransferase | 2-Oxo-3-hydroxy-4-phosphobutanoate + L-Glutamate <-> 2-Oxoglutarate + O-Phospho-4-hydroxy-L-threonine | cytoplasm | 2.6.1.52 | G_OMG87082__46__1 [OMG87082.1] | -
GLUCYS: Gamma-glutamylcysteine synthetase | L-Cysteine + ATP + L-Glutamate -> H+ + ADP + Phosphate + Gamma-L-Glutamyl-L-cysteine | cytoplasm | 6.3.2.2 | G_OMG78402__46__1 [OMG78402.1] | -
GTHS: Glutathione synthetase | ATP + Glycine + Gamma-L-Glutamyl-L-cysteine -> H+ + Reduced glutathione + ADP + Phosphate | cytoplasm | 6.3.2.3 | G_OMG79600__46__1 [OMG79600.1] | -
FADRx: FAD reductase | H+ + NADH + FAD -> FADH2 + NAD+ | cytoplasm | 1.5.1.37, 1.5.1.36, 1.5.1.45 | G_OMG83594__46__1 [OMG83594.1] | -
GTPDPK: GTP diphosphokinase | ATP + GTP -> H+ + Guanosine 3'-diphosphate 5'-triphosphate + AMP | cytoplasm | 2.7.6.5 | G_OMG87232__46__1 [OMG87232.1] | -
GTPDPDP: Guanosine-5'-triphosphate,3'-diphosphate diphosphatase | Guanosine 3'-diphosphate 5'-triphosphate + H2O -> H+ + Phosphate + Guanosine 3',5'-bis(diphosphate) | cytoplasm | 3.6.1.40, 3.6.1.11 | G_OMG88879__46__1 [OMG88879.1] or G_OMG88879__46__1 [OMG88879.1] | -
PPGPPDP: Guanosine-3',5'-bis(diphosphate) 3'-diphosphatase | H2O + Guanosine 3',5'-bis(diphosphate) -> GDP + Diphosphate | cytoplasm | 3.1.7.2 | G_OMG82321__46__1 [OMG82321.1] | -
GDPTPDP: Guanosine 3'-diphosphate 5'-triphosphate 3'-diphosphatase | Guanosine 3'-diphosphate 5'-triphosphate + H2O -> Diphosphate + GTP | cytoplasm | 3.1.7.2 | G_OMG82321__46__1 [OMG82321.1] | -
ACPS1: Acyl-carrier protein synthase | Apoprotein + CoA -> H+ + Adenosine 3',5'-bisphosphate + Acyl carrier protein | cytoplasm | 2.7.8.7 | G_OMG75897__46__1 [OMG75897.1] | -
ASP1DC: Aspartate 1-decarboxylase | H+ + L-Aspartate -> Beta-Alanine + CO2 | cytoplasm | 4.1.1.15, 4.1.1.11 | G_OMG83593__46__1 [OMG83593.1] | -
PANTS: Pantothenate synthase | Beta-Alanine + ATP + (R)-Pantoate -> H+ + (R)-Pantothenate + Diphosphate + AMP | cytoplasm | 6.3.2.1 | G_OMG83785__46__1 [OMG83785.1] | -
PNTK: Pantothenate kinase | (R)-Pantothenate + ATP -> H+ + ADP + D-4'-Phosphopantothenate | cytoplasm | 2.7.1.33 | G_OMG84076__46__1 [OMG84076.1] | -
PPNCL2: Phosphopantothenate-cysteine ligase | CTP + L-Cysteine + D-4'-Phosphopantothenate -> H+ + Diphosphate + CMP + N-((R)-4-Phosphopantothenoyl)-L-cysteine | cytoplasm | 6.3.2.5 | G_OMG78250__46__1 [OMG78250.1] | -
PPCDC: Phosphopantothenoylcysteine decarboxylase | H+ + N-((R)-4-Phosphopantothenoyl)-L-cysteine -> Pantetheine 4'-phosphate + CO2 | cytoplasm | 4.1.1.36 | G_OMG78250__46__1 [OMG78250.1] | -
PTPATi: Pantetheine-phosphate adenylyltransferase | H+ + Pantetheine 4'-phosphate + ATP -> Diphosphate + Dephospho-CoA | cytoplasm | 2.7.7.3 | G_OMG88415__46__1 [OMG88415.1] | -
DPCOAK: Dephospho-CoA kinase | ATP + Dephospho-CoA -> H+ + ADP + CoA | cytoplasm | 2.7.1.24 | G_OMG83781__46__1 [OMG83781.1] | -
NADS1: NAD synthase (nh3) | Ammonium + ATP + Deamino-NAD+ -> H+ + NAD+ + Diphosphate + AMP | cytoplasm | 6.3.5.1, 6.3.1.5 | G_OMG79970__46__1 [OMG79970.1] | -
DXYLK: 1-Deoxy-D-xylulose kinase | 1-deoxy-D-xylulose + ATP -> H+ + ADP + 1-deoxy-D-xylulose 5-phosphate | cytoplasm | 2.7.1 | G_OMG83789__46__1 [OMG83789.1] | -
TMK: Thiamine kinase | ATP + Thiamin -> H+ + ADP + Thiamin monophosphate | cytoplasm | 2.7.1.89 | G_OMG83738__46__1 [OMG83738.1] or G_OMG84021__46__1 [OMG84021.1] | -
GTPCI: GTP cyclohydrolase I | H2O + GTP -> H+ + 2-Amino-4-hydroxy-6-(erythro-1,2,3-trihydroxypropyl)dihydropteridine triphosphate + Formate | cytoplasm | 3.5.4.16 | G_OMG86985__46__1 [OMG86985.1] or G_OMG86985__46__1 [OMG86985.1] or G_OMG82711__46__1 [OMG82711.1] | -
DNTPPA: Dihydroneopterin triphosphate pyrophosphatase | H2O + 2-Amino-4-hydroxy-6-(erythro-1,2,3-trihydroxypropyl)dihydropteridine triphosphate -> H+ + Dihydroneopterin monophosphate + Diphosphate | cytoplasm | 3.6.1.67 | G_OMG83770__46__1 [OMG83770.1] | -
DNMPPA: Dihydroneopterin monophosphate dephosphorylase | Dihydroneopterin monophosphate + H2O -> Phosphate + Dihydroneopterin | cytoplasm | 3.6.1.- | - | -
DHNPTE: Dihydroneopterin epimerase | Dihydroneopterin <-> Dihydromonapterin | cytoplasm | - | G_OMG78485__46__1 [OMG78485.1] | -
DHNPA2r: Dihydroneopterin aldolase reversible | Dihydroneopterin <-> 6-hydroxymethyl dihydropterin + Glycolaldehyde | cytoplasm | 4.1.2.25 | G_OMG78485__46__1 [OMG78485.1] | -
HPPK2: 6-hydroxymethyl-dihydropterin pyrophosphokinase | ATP + 6-hydroxymethyl dihydropterin -> H+ + 6-hydroxymethyl-dihydropterin pyrophosphate + AMP | cytoplasm | 2.7.6.3 | G_OMG76633__46__1 [OMG76633.1] | -
CPH4S: 6-carboxy-5,6,7,8-tetrahydropterin synthase | H2O + 2-Amino-4-hydroxy-6-(erythro-1,2,3-trihydroxypropyl)dihydropteridine triphosphate -> H+ + Inorganic triphosphate + 6-carboxy-5,6,7,8-tetrahydropterin + Acetaldehyde | cytoplasm | 4.1.2.50 | G_OMG82737__46__1 [OMG82737.1] | -
CBLAT: Cob(I)alamin adenosyltransferase | H+ + Cob(I)alamin + ATP <-> Adenosylcobalamin + Inorganic triphosphate | cytoplasm | 2.5.1.17 | G_OMG84062__46__1 [OMG84062.1] | -
CBIAT: Cobinamide adenyltransferase | H+ + ATP + Cobinamide <-> Inorganic triphosphate + Adenosyl cobinamide | cytoplasm | 2.5.1.17 | G_OMG84062__46__1 [OMG84062.1] | -
ADOCBIK: Adenosyl cobinamide kinase | ATP + Adenosyl cobinamide -> H+ + ADP + Adenosyl cobinamide phosphate | cytoplasm | 2.7.1.156 | G_OMG84132__46__1 [OMG84132.1] | -
GDPDPK: GDP diphosphokinase | ATP + GDP -> H+ + Guanosine 3',5'-bis(diphosphate) + AMP | cytoplasm | 2.7.6.5 | G_OMG87232__46__1 [OMG87232.1] | -
E4PD: Erythrose 4-phosphate dehydrogenase | NAD+ + D-Erythrose 4-phosphate + H2O <-> 2 H+ + NADH + 4-Phospho-D-erythronate | cytoplasm | 1.2.1.72 | G_OMG88755__46__1 [OMG88755.1] | -
PERD: Erythronate 4-phosphate (4per) dehydrogenase | NAD+ + 4-Phospho-D-erythronate <-> H+ + 2-Oxo-3-hydroxy-4-phosphobutanoate + NADH | cytoplasm | 1.1.1.290 | G_OMG77086__46__1 [OMG77086.1] or G_OMG78487__46__1 [OMG78487.1] or G_OMG78395__46__1 [OMG78395.1] or G_OMG78380__46__1 [OMG78380.1] or G_OMG85339__46__1 [OMG85339.1] or G_OMG79955__46__1 [OMG79955.1] or G_OMG82423__46__1 [OMG82423.1] or G_OMG86236__46__1 [OMG86236.1] or G_OMG78187__46__1 [OMG78187.1] or G_OMG78295__46__1 [OMG78295.1] | -
FADRx2: FAD reductase | H+ + NADPH + FAD -> FADH2 + NADP+ | cytoplasm | 1.5.1.45, 1.5.1.30 | G_OMG88822__46__1 [OMG88822.1] | -
AMMQLT8: S-adenosylmethione:2-demthylmenaquinole methyltransferase (menaquinone 8) | S-Adenosyl-L-methionine + 2-Demethylmenaquinol 8 -> H+ + S-Adenosyl-L-homocysteine + Menaquinol 8 | cytoplasm | 2.1.1.163 | G_OMG78372__46__1 [OMG78372.1] | -
CCGS: 7-cyano-7-carbaguanine synthase | Ammonium + ATP + 7-deaza-7-carboxyguanine -> 7-cyano-7-carbaguanine + H+ + ADP + Phosphate + H2O | cytoplasm | 6.3.4.20 | G_OMG84343__46__1 [OMG84343.1] | -
CDGR: 7-cyano-7-deazaguanine reductase | 7-cyano-7-carbaguanine + 3 H+ + 2 NADPH -> 7-aminomethyl-7-deazaguanine + 2 NADP+ | cytoplasm | 1.7.1.13 | G_OMG75905__46__1 [OMG75905.1] | -
S4FE4ST: SUF [4Fe-4S] Transfer | 4 H+ + SufBCD with bound [4Fe-4S] cluster -> SufBCD scaffold complex + [4Fe-4S] iron-sulfur cluster | cytoplasm | - | G_OMG86066__46__1 [OMG86066.1] | -
LIPOCT: Lipoyl(octanoyl) transferase | H+ + Octanoyl-ACP (n-C8:0ACP) -> Octanoate (protein bound) + Acyl carrier protein | cytoplasm | - | G_OMG84066__46__1 [OMG84066.1] | -
LIPATPT: Lipoate-ATP adenylate transferase | ATP + Lipoate -> Diphosphate + Lipoyl-AMP | cytoplasm | 6.3.1.20, 2.7.7.63 | G_OMG82179__46__1 [OMG82179.1] | -
TYRL: Tyrosine lyase | L-Tyrosine + S-Adenosyl-L-methionine + NADPH -> H+ + P-Cresol + L-Methionine + 5'-Deoxyadenosine + NADP+ + Dehydroglycine | cytoplasm | 4.1.99.19 | G_OMG78363__46__1 [OMG78363.1] | -
4HTHRK: 4-Hydroxy-L-threonine kinase | ATP + 4-Hydroxy-L-threonine -> H+ + ADP + O-Phospho-4-hydroxy-L-threonine | cytoplasm | 2.7.1 | - | -
AMPMS2: 4-amino-2-methyl-5-phosphomethylpyrimidine synthetase | NAD+ + 5-amino-1-(5-phospho-D-ribosyl)imidazole + H2O -> 3 H+ + 4-Amino-2-methyl-5-phosphomethylpyrimidine + NADH + 2 Formate | cytoplasm | - | G_OMG85052__46__1 [OMG85052.1] | -
CHRPL: Chorismate pyruvate lyase | Chorismate -> 4-Hydroxybenzoate + Pyruvate | cytoplasm | 4.1.3.40 | G_OMG79974__46__1 [OMG79974.1] | -
NADPPPS: NADP phosphatase | NADP+ + H2O -> NAD+ + Phosphate | cytoplasm | 3.1.3.2, 3.1.3.-, 3.1.3.1 | G_OMG77736__46__1 [OMG77736.1] | -
DHNCOAS: 1,4-dihydroxy-2-napthoyl-CoA synthase | H+ + O-Succinylbenzoyl-CoA -> H2O + 1,4-dihydroxy-2-napthoyl-CoA | cytoplasm | - | G_OMG79710__46__1 [OMG79710.1] | -
DHNCOAT: 1,4-dihydroxy-2-napthoyl-CoA thioesterase | H2O + 1,4-dihydroxy-2-napthoyl-CoA -> H+ + 1,4-Dihydroxy-2-naphthoate + CoA | cytoplasm | - | G_OMG85332__46__1 [OMG85332.1] | -
MOHMT: 3-methyl-2-oxobutanoate hydroxymethyltransferase | 3-Methyl-2-oxobutanoate + 5,10-Methylenetetrahydrofolate + H2O -> 5,6,7,8-Tetrahydrofolate + 2-Dehydropantoate | cytoplasm | 2.1.2.11 | G_OMG78577__46__1 [OMG78577.1] | -
DPR: 2-dehydropantoate 2-reductase | H+ + 2-Dehydropantoate + NADPH -> NADP+ + (R)-Pantoate | cytoplasm | 1.1.1.169 | G_OMG77106__46__1 [OMG77106.1] | -
SHCHCS3: 2-succinyl-6-hydroxy-2,4-cyclohexadiene 1-carboxylate synthase | 2-succinyl-5-enolpyruvyl-6-hydroxy-3-cyclohexene-1-carboxylate -> 2-Succinyl-6-hydroxy-2,4-cyclohexadiene-1-carboxylate + Pyruvate | cytoplasm | 4.2.99.20 | G_OMG87474__46__1 [OMG87474.1] | -
SUCBZS: O-succinylbenzoate-CoA synthase | 2-Succinyl-6-hydroxy-2,4-cyclohexadiene-1-carboxylate -> O-Succinylbenzoate + H2O | cytoplasm | 4.2.1.113 | G_OMG82637__46__1 [OMG82637.1] | -
NADN: NAD nucleosidase | NAD+ + H2O -> H+ + ADPribose + Nicotinamide | cytoplasm | 3.5.1.-, 3.2.2.5, 3.2.2.6 | G_OMG78351__46__1 [OMG78351.1] | -
NNAM: Nicotinamidase | Nicotinamide + H2O -> Ammonium + Nicotinate | cytoplasm | 3.5.1.19 | G_OMG84125__46__1 [OMG84125.1] | -
NAMNPP: Nicotinic acid mononucleotide pyrophosphorylase | ATP + H2O + 5-Phospho-alpha-D-ribose 1-diphosphate + Nicotinate -> ADP + Phosphate + Diphosphate + Nicotinate D-ribonucleotide | cytoplasm | 6.3.4.21 | G_OMG87236__46__1 [OMG87236.1] | -
HETZK: Hydroxyethylthiazole kinase | ATP + 4-Methyl-5-(2-hydroxyethyl)-thiazole -> H+ + ADP + 4-Methyl-5-(2-phosphoethyl)-thiazole | cytoplasm | 2.7.1.50 | G_OMG86100__46__1 [OMG86100.1] | -
MALCOAMT: Malonyl-CoA methyltransferase | S-Adenosyl-L-methionine + Malonyl CoA -> Malonyl-CoA methyl ester + S-Adenosyl-L-homocysteine | cytoplasm | - | G_OMG75910__46__1 [OMG75910.1] | -
OGMEACPS: 3-Oxo-glutaryl-[ACP] methyl ester synthase | H+ + Malonyl-CoA methyl ester + Malonyl-[acyl-carrier protein] -> 3-Oxo-glutaryl-[acyl-carrier protein] methyl ester + CoA + CO2 | cytoplasm | - | G_OMG87216__46__1 [OMG87216.1] | -
OGMEACPR: 3-Oxo-glutaryl-[ACP] methyl ester reductase | H+ + 3-Oxo-glutaryl-[acyl-carrier protein] methyl ester + NADPH -> 3-Hydroxyglutaryl-[acyl-carrier protein] methyl ester + NADP+ | cytoplasm | - | G_OMG87214__46__1 [OMG87214.1] | -
OGMEACPD: 3-Oxo-glutaryl-[ACP] methyl ester dehydratase | 3-Hydroxyglutaryl-[acyl-carrier protein] methyl ester -> Enoylglutaryl-[acyl-carrier protein] methyl ester + H2O | cytoplasm | 4.2.1.59 | G_OMG79665__46__1 [OMG79665.1] or G_OMG82143__46__1 [OMG82143.1] | -
EGMEACPR: Enoylglutaryl-[ACP] methyl ester reductase | H+ + Enoylglutaryl-[acyl-carrier protein] methyl ester + NADPH -> Glutaryl-[acyl-carrier protein] methyl ester + NADP+ | cytoplasm | 1.3.1.10 | G_OMG88759__46__1 [OMG88759.1] | -
OPMEACPS: 3-Oxo-pimeloyl-[ACP] methyl ester synthase | H+ + Glutaryl-[acyl-carrier protein] methyl ester + Malonyl-[acyl-carrier protein] -> 3-Oxo-pimeloyl-[acyl-carrier protein] methyl ester + CO2 + Acyl carrier protein | cytoplasm | - | G_OMG87212__46__1 [OMG87212.1] | -
OPMEACPR: 3-Oxo-pimeloyl-[ACP] methyl ester reductase | H+ + 3-Oxo-pimeloyl-[acyl-carrier protein] methyl ester + NADPH -> 3-Hydroxypimeloyl-[acyl-carrier protein] methyl ester + NADP+ | cytoplasm | - | G_OMG87214__46__1 [OMG87214.1] | -
OPMEACPD: 3-Oxo-pimeloyl-[ACP] methyl ester dehydratase | 3-Hydroxypimeloyl-[acyl-carrier protein] methyl ester -> Enoylpimeloyl-[acyl-carrier protein] methyl ester + H2O | cytoplasm | 4.2.1.59 | G_OMG79665__46__1 [OMG79665.1] or G_OMG82143__46__1 [OMG82143.1] | -
EPMEACPR: Enoylpimeloyl-[ACP] methyl ester reductase | H+ + Enoylpimeloyl-[acyl-carrier protein] methyl ester + NADPH -> Pimeloyl-[acyl-carrier protein] methyl ester + NADP+ | cytoplasm | 1.3.1.10 | G_OMG88759__46__1 [OMG88759.1] | -
PMEACPE: Pimeloyl-[ACP] methyl ester esterase | Pimeloyl-[acyl-carrier protein] methyl ester + H2O -> Pimeloyl-[acyl-carrier protein] + Methanol | cytoplasm | 3.1.1.85 | G_OMG75911__46__1 [OMG75911.1] | -
ASPO6: L-aspartate oxidase | L-Aspartate + O2 -> H+ + Hydrogen peroxide + Iminoaspartate | cytoplasm | 1.4.3.16 | G_OMG78584__46__1 [OMG78584.1] | -
QULNS: Quinolinate synthase | Dihydroxyacetone phosphate + Iminoaspartate -> Quinolinate + Phosphate + 2 H2O | cytoplasm | 2.5.1.72 | G_OMG78583__46__1 [OMG78583.1] | -
NNDPR: Nicotinate-nucleotide diphosphorylase (carboxylating) | 2 H+ + Quinolinate + 5-Phospho-alpha-D-ribose 1-diphosphate -> Diphosphate + Nicotinate D-ribonucleotide + CO2 | cytoplasm | 2.4.2.19 | G_OMG85283__46__1 [OMG85283.1] | -
ASPO5: L-aspartate oxidase | L-Aspartate + Fumarate -> H+ + Iminoaspartate + Succinate | cytoplasm | 1.5.99 | G_OMG78584__46__1 [OMG78584.1] | -
ASPO3: L-aspartate oxidase | L-Aspartate + Ubiquinone-8 -> H+ + Ubiquinol-8 + Iminoaspartate | cytoplasm | - | G_OMG78584__46__1 [OMG78584.1] | -
GTHRDHpp: Glutathione hydralase (periplasmic) | H2O + Reduced glutathione -> Cys Gly + L-Glutamate | periplasm | 3.4.19.13 | G_OMG76619__46__1 [OMG76619.1] | -
SERASr: (L-seryl)adenylate synthase | H+ + L-Serine + ATP <-> Diphosphate + L-seryl-AMP | cytoplasm | - | G_OMG78288__46__1 [OMG78288.1] | -
CPMPS: Cyclic pyranopterin monophosphate synthase | H2O + GTP -> Cyclic pyranopterin monophosphate + Diphosphate | cytoplasm | 4.1.99.18 | G_OMG82808__46__1 [OMG82808.1] and G_OMG88708__46__1 [OMG88708.1] | -

Genes: G_OMG77073__46__1, G_OMG87181__46__1, G_OMG85228__46__1, G_OMG85354__46__1, G_OMG88424__46__1, G_OMG77113__46__1, G_OMG78253__46__1, G_OMG79702__46__1, G_OMG79876__46__1, G_OMG88425__46__1, G_OMG86987__46__1, G_OMG85059__46__1, G_OMG78457__46__1, G_OMG82136__46__1, G_OMG85204__46__1, G_OMG83739__46__1, G_OMG87082__46__1, G_OMG87260__46__1, G_OMG78364__46__1, G_OMG83738__46__1, G_OMG87449__46__1, G_OMG83744__46__1, G_OMG76557__46__1, G_OMG78141__46__1, G_OMG78688__46__1, G_OMG84979__46__1, G_OMG83740__46__1, G_OMG86986__46__1, G_OMG87270__46__1, G_OMG85283__46__1, G_OMG87085__46__1, G_OMG76588__46__1, G_OMG88415__46__1, G_OMG82138__46__1, G_OMG78672__46__1, G_OMG83594__46__1, G_OMG87232__46__1, G_OMG87447__46__1, G_OMG84118__46__1, G_OMG84076__46__1, G_OMG83781__46__1, G_OMG87028__46__1, G_OMG77586__46__1, G_OMG88429__46__1, G_OMG84125__46__1, G_OMG75897__46__1, G_OMG83593__46__1, G_OMG78402__46__1, G_OMG79970__46__1, G_OMG84132__46__1, G_OMG88427__46__1, G_OMG83789__46__1, G_OMG84142__46__1, G_OMG84021__46__1, G_OMG86985__46__1, G_OMG82711__46__1, G_OMG88876__46__1, G_OMG88545__46__1, G_OMG83770__46__1, G_OMG86946__46__1, G_OMG87236__46__1, G_OMG88879__46__1, G_OMG88755__46__1, G_OMG79600__46__1, G_OMG79595__46__1, G_OMG78171__46__1, G_OMG83785__46__1, G_OMG78528__46__1, G_OMG78372__46__1, G_OMG77086__46__1, G_OMG78487__46__1, G_OMG78395__46__1, G_OMG78380__46__1, G_OMG85339__46__1, G_OMG79955__46__1, G_OMG82423__46__1, G_OMG86236__46__1, G_OMG78187__46__1, G_OMG78295__46__1, G_OMG78621__46__1, G_OMG88822__46__1, G_OMG79813__46__1, G_OMG87216__46__1, G_OMG87214__46__1, G_OMG87212__46__1, G_OMG88959__46__1, G_OMG79665__46__1, G_OMG82143__46__1, G_OMG88759__46__1, G_OMG86972__46__1, G_OMG84343__46__1, G_OMG86064__46__1, G_OMG75905__46__1, G_OMG86066__46__1, G_OMG78485__46__1, G_OMG84063__46__1, G_OMG85048__46__1, G_OMG84066__46__1, G_OMG82179__46__1, G_OMG82737__46__1, G_OMG85332__46__1, G_OMG78363__46__1, G_OMG78489__46__1, G_OMG76593__46__1, G_OMG87482__46__1, G_OMG75896__46__1, G_OMG83555__46__1, G_OMG85052__46__1, G_OMG77106__46__1, G_OMG88363__46__1, G_OMG79974__46__1, G_OMG76589__46__1, G_OMG82321__46__1, G_OMG78563__46__1, G_OMG86065__46__1, G_OMG83612__46__1, G_OMG82123__46__1, G_OMG85087__46__1, G_OMG88744__46__1, G_OMG78250__46__1, G_OMG76603__46__1, G_OMG75909__46__1, G_OMG75912__46__1, G_OMG75913__46__1, G_OMG88399__46__1, G_OMG77736__46__1, G_OMG76539__46__1, G_OMG79710__46__1, G_OMG87009__46__1, G_OMG78577__46__1, G_OMG76633__46__1, G_OMG87474__46__1, G_OMG78351__46__1, G_OMG86100__46__1, G_OMG82637__46__1, G_OMG75911__46__1, G_OMG78028__46__1, G_OMG75910__46__1, G_OMG78583__46__1, G_OMG78584__46__1, G_OMG76619__46__1, G_OMG84062__46__1, G_OMG86945__46__1, G_OMG88736__46__1, G_OMG78288__46__1, G_OMG86944__46__1, G_OMG87271__46__1, G_OMG88704__46__1, G_OMG82808__46__1, G_OMG88708__46__1, G_OMG82661__46__1, G_OMG88950__46__1, G_OMG88713__46__1, G_OMG88707__46__1, G_OMG88642__46__1